Reactions with no subsystem in an organism or community that the file does not name
Subsystem of CNA_stoichiometric_model (klamt-lab/straindesign), a genome-scale metabolic model of an organism or community that the file does not name. It holds 2 reactions and 4 genes.

reaction | equation | compartment | EC | gene rule | PMID
GRXR: Glutaredoxin reductase | Glutaredoxin_(oxidized) + 2 Reduced_glutathione -> Glutaredoxin_(reduced) + Oxidized_glutathione | cytosol | 1.8.4.2 | grxA or grxD or grxC or grxB | -
AR | H+ + NADH + 3-Hydroxybutan-2-one -> NAD+ + 3-Hydroxybutan-2-one | cytosol | - | - | -

Genes: grxA, grxD, grxC, grxB